One subsystem of Path2Models BMID000000142737, a genome-scale metabolic model of Corynebacterium pseudotuberculosis 1/06-A: 30 reactions and 25 genes.
The model assigns no subsystems; reactions are grouped by the KEGG pathway of their KEGG reaction, so a group may be only a fragment of its pathway. Arrows are two-way because the pipeline did not curate directions.

1. acetyl-CoA:phosphate acetyltransferase, EC 2.3.1.8
   CoA + acetyl phosphate(2-) ⇌ acetyl-CoA(4-) + phosphate  (intracellular)
   Genes: Cp106_1792

2. acetyl-CoA:3-methyl-2-oxobutanoate C-acetyltransferase (thioester-hydrolysing, carboxymethyl-forming), EC 2.3.3.13, 4.1.3.12
   H2O + acetyl-CoA(4-) + 3-methyl-2-oxobutanoate ⇌ H(+) + CoA + (2S)-2-isopropylmalate(2-)  (intracellular)
   Genes: Cp106_0159

3. Acetyl-CoA:formate C-acetyltransferase, EC 1.97.1.4, 2.3.1.54
   CoA + pyruvate ⇌ acetyl-CoA(4-) + formate  (intracellular)
   Genes: Cp106_0245 or Cp106_0234 or Cp106_0463 or Cp106_1460

4. Acetyl-CoA:carbon-dioxide ligase (ADP-forming), EC 6.4.1.2
   H(+) + malonyl-CoA(5-) + ADP + phosphate ⇌ acetyl-CoA(4-) + ATP + bicarbonate  (intracellular)
   Genes: Cp106_0591 or Cp106_0467

5. Pyruvate:carbon-dioxide ligase (ADP-forming), EC 6.4.1.1
   pyruvate + ATP + bicarbonate ⇌ H(+) + oxaloacetate + ADP + phosphate  (intracellular)
   Genes: Cp106_0464 or Cp106_0552

6. GTP:oxaloacetate carboxy-lyase (adding GTP;phosphoenolpyruvate-forming), EC 4.1.1.32
   H(+) + oxaloacetate + GTP ⇌ CO(2) + GDP(2-) + phosphoenolpyruvate  (intracellular)
   Genes: Cp106_1899 or Cp106_1086

7. pyruvate:thiamin diphosphate acetaldehydetransferase (decarboxylating), EC 1.2.4.1, 2.2.1.6, 4.1.1.1
   H(+) + H(+) + pyruvate + Thiamine diphosphate ⇌ CO(2) + 2-Hydroxyethyl-ThPP  (intracellular)
   Genes: Cp106_1460 or Cp106_0876 or Cp106_0234 or Cp106_0463

8. R03270, EC 1.2.4.1
   H(+) + [Dihydrolipoyllysine-residue acetyltransferase] S-acetyldihydrolipoyllysine + Thiamine diphosphate ⇌ 2-Hydroxyethyl-ThPP + Enzyme N6-(lipoyl)lysine  (intracellular)
   Genes: Cp106_1460 or Cp106_0234 or Cp106_0463

9. enzyme N6-(dihydrolipoyl)lysine:NAD+ oxidoreductase, EC 1.8.1.4
   H(+) + NADH(2-) + Enzyme N6-(lipoyl)lysine ⇌ dihydrolipoylprotein + NAD(+)  (intracellular)
   Genes: Cp106_0234 or Cp106_0463 or Cp106_1460

10. acetyl-CoA:enzyme N6-(dihydrolipoyl)lysine S-acetyltransferase, EC 2.3.1.12
   dihydrolipoylprotein + acetyl-CoA(4-) ⇌ CoA + [Dihydrolipoyllysine-residue acetyltransferase] S-acetyldihydrolipoyllysine  (intracellular)
   Genes: Cp106_0234 or Cp106_0463 or Cp106_1460

11. (S)-Lactate:NAD+ oxidoreductase, EC 1.1.1.27
   H(+) + NADH(2-) + pyruvate ⇌ (S)-lactate + NAD(+)  (intracellular)
   Genes: Cp106_0295 or Cp106_1948

12. (S)-Lactate:ferricytochrome-c 2-oxidoreductase, EC 1.1.2.3
   2 H(+) + pyruvate + 2 ferrocytochrome c ⇌ (S)-lactate + 2 ferricytochrome c  (intracellular)
   Genes: Cp106_0295 or Cp106_1948

13. (S)-Lactate:oxaloacetate oxidoreductase, EC 1.1.99.7
   pyruvate + (S)-malate ⇌ (S)-lactate + oxaloacetate  (intracellular)
   Genes: Cp106_0295 or Cp106_1948

14. ITP:oxaloacetate carboxy-lyase (adding ITP; phosphoenolpyruvate-forming), EC 4.1.1.32, 4.1.1.49
   H(+) + CO(2) + phosphoenolpyruvate + IDP ⇌ ITP(3-) + oxaloacetate  (intracellular)
   Genes: Cp106_1899 or Cp106_1086

15. (S)-malate:NAD+ oxidoreductase, EC 1.1.1.299, 1.1.1.37, 1.1.1.38
   H(+) + NADH(2-) + oxaloacetate ⇌ NAD(+) + (S)-malate  (intracellular)
   Genes: Cp106_1555

16. (S)-malate hydro-lyase (fumarate-forming), EC 4.2.1.2
   H2O + fumarate(2-) ⇌ (S)-malate  (intracellular)
   Genes: Cp106_0721

17. (S)-Malate:(acceptor) oxidoreductase, EC 1.1.5.4, 1.1.99.16
   H(+) + FAD + (S)-malate ⇌ H(+) + FADH2 + oxaloacetate  (intracellular)
   Genes: Cp106_1272

18. phosphate:oxaloacetate carboxy-lyase (adding phosphate;phosphoenolpyruvate-forming), EC 4.1.1.31
   H(+) + oxaloacetate + phosphate ⇌ CO(2) + H2O + phosphoenolpyruvate  (intracellular)
   Genes: Cp106_1086 or Cp106_1899

19. oxaloacetate carboxy-lyase (pyruvate-forming), EC 1.1.1.38, 1.1.1.40, 4.1.1.-, 4.1.1.3
   H(+) + oxaloacetate ⇌ CO(2) + pyruvate  (intracellular)
   Genes: Cp106_0552 or Cp106_0464

20. pyruvate:ubiquinone oxidoreductase, EC 1.2.5.1
   H2O + pyruvate + Ubiquinone ⇌ CO(2) + acetate + Ubiquinol  (intracellular)
   Genes: Cp106_1705

21. ATP:acetate phosphotransferase, EC 2.7.2.1, 2.7.2.15
   acetyl phosphate(2-) + ADP ⇌ acetate + ATP  (intracellular)
   Genes: Cp106_1791

22. Acetyl phosphate phosphohydrolase, EC 3.6.1.7
   H2O + acetyl phosphate(2-) ⇌ H(+) + acetate + phosphate  (intracellular)
   Genes: Cp106_1313

23. diphosphate:acetate phosphotransferase, EC 2.7.2.12
   acetyl phosphate(2-) + phosphate ⇌ diphosphate(3-) + acetate  (intracellular)
   Genes: Cp106_1791

24. pyruvate:ferredoxin 2-oxidoreductase (CoA-acetylating), EC 1.2.7.-, 1.2.7.1
   H(+) + CO(2) + reduced ferredoxin + acetyl-CoA(4-) ⇌ CoA + oxidized ferredoxin + pyruvate  (intracellular)
   Genes: Cp106_0234 or Cp106_0245 or Cp106_0463 or Cp106_1460

25. ATP:pyruvate 2-O-phosphotransferase, EC 2.7.1.40
   pyruvate + ATP ⇌ H(+) + ADP + phosphoenolpyruvate  (intracellular)
   Genes: Cp106_1328 or Cp106_1550

26. NTP:pyruvate O2-phosphotransferase, EC 2.7.1.40
   pyruvate + ribonucleoside triphosphate ⇌ ribonucleoside diphosphate + phosphoenolpyruvate  (intracellular)
   Genes: Cp106_1328

27. ATP:oxaloacetate carboxy-lyase (transphosphorylating;phosphoenolpyruvate-forming), EC 4.1.1.49
   CO(2) + ADP + phosphoenolpyruvate ⇌ ATP + oxaloacetate  (intracellular)
   Genes: Cp106_1086 or Cp106_1899

28. (S)-malate:NADP+ oxidoreductase, EC 1.1.1.299, 1.1.1.82
   H(+) + oxaloacetate + NADPH ⇌ NADP(+) + (S)-malate  (intracellular)
   Genes: Cp106_1555

29. ATP:pyruvate,water phosphotransferase, EC 2.7.9.2
   H2O + pyruvate + ATP ⇌ 2 H(+) + AMP + phosphoenolpyruvate + phosphate  (intracellular)
   Genes: Cp106_1328

30. Succinate:ubiquinone oxidoreductase, EC 1.3.5.1
   succinate(2-) + Ubiquinone ⇌ Ubiquinol + fumarate(2-)  (intracellular)
   Genes: Cp106_0237 or Cp106_0238

Genes: Cp106_1460, Cp106_0876, Cp106_0234, Cp106_0463, Cp106_0295, Cp106_1948, Cp106_1328, Cp106_1550, Cp106_1899, Cp106_1086, Cp106_0721, Cp106_1555, Cp106_0464, Cp106_0552, Cp106_0159, Cp106_1792, Cp106_1791, Cp106_0245, Cp106_1272, Cp106_1705, Cp106_0591, Cp106_0467, Cp106_1313, Cp106_0237, Cp106_0238

Subsystem: Pyruvate metabolism